De Novo Triacylglycerol Biosynthesis TG(i-20:0/15:0/i-22:0) (SMP0103777, PW104817)

Organism: Mus musculus
Category: Metabolic
Propagated by homology from PW040884

Reactions
1. NADH + Dihydroxyacetone phosphate + Hydrogen Ion => NAD + Glycerol 3-phosphate; catalysed by Glycerol-3-phosphate dehydrogenase [NAD(+)], cytoplasmic (Gpd1)
2. Isoeicosanoyl-CoA + Glycerol 3-phosphate => Coenzyme A + LPA(i-20:0/0:0); catalysed by Glycerol-3-phosphate acyltransferase 1, mitochondrial (Gpam)
3. Transport: LPA(i-20:0/0:0) [Mitochondrial Outer Membrane] => LPA(i-20:0/0:0) [Endoplasmic Reticulum Membrane]
4. LPA(i-20:0/0:0) + Pentadecanoyl-CoA => Coenzyme A + PA(i-20:0/15:0); catalysed by 1-acyl-sn-glycerol-3-phosphate acyltransferase beta (Agpat2)
5. Water + PA(i-20:0/15:0) => DG(i-20:0/15:0/0:0) + Phosphate; catalysed by Phosphatidate phosphatase LPIN1 (Lpin1)
6. DG(i-20:0/15:0/0:0) + Isodocosanoyl-CoA => Coenzyme A + TG(i-20:0/15:0/i-22:0); catalysed by Diacylglycerol O-acyltransferase 1 (Dgat1)

Linked pathways
Glycolysis via Dihydroxyacetone phosphate

Proteins
Diacylglycerol O-acyltransferase 1 (Dgat1, Q9Z2A7); Glycerol-3-phosphate acyltransferase 1, mitochondrial (Gpam, Q61586); Phosphatidate phosphatase LPIN1 (Lpin1, Q91ZP3); 1-acyl-sn-glycerol-3-phosphate acyltransferase beta (Agpat2, Q8K3K7); Glycerol-3-phosphate dehydrogenase [NAD(+)], cytoplasmic (Gpd1, P13707)

Metabolites
Coenzyme A; DG(i-20:0/15:0/0:0); Dihydroxyacetone phosphate; Glycerol 3-phosphate; Hydrogen Ion; Isodocosanoyl-CoA; Isoeicosanoyl-CoA; LPA(i-20:0/0:0); NAD; NADH; PA(i-20:0/15:0); Pentadecanoyl-CoA; Phosphate; TG(i-20:0/15:0/i-22:0); Water

Summary
A triglyceride (TG, triacylglycerol, TAG, or triacylglyceride) is an ester derived from glycerol and three fatty acids. Triglycerides are the main constituents of body fat in humans and other animals, as well as vegetable fat. They are also present in the blood to enable the bidirectional transference of adipose fat and blood glucose from the liver, and are a major component of human skin oils (Wikipedia). De novo biosynthesis of triglycerides is also known as the phosphatidic acid pathway, and it is mainly associated with the liver and adipose tissue. All membrane-localized enzymes are coloured dark green in the image. First, dihydroxyacetone phosphate (or glycerone phosphate) from glycolysis is used by the cytosolic enzyme glycerol-3-phosphate dehydrogenase [NAD(+)] to synthesize sn-glycerol 3-phosphate. Second, the mitochondrial outer membrane enzyme glycerol-3-phosphate acyltransferase esterifies an acyl-group to the sn-1 position of sn-glycerol 3-phosphate to form 1-acyl-sn-glycerol 3-phosphate (lysophosphatidic acid or LPA). The next three steps are localized to the endoplasmic reticulum membrane. The enzyme 1-acyl-sn-glycerol-3-phosphate acyltransferase converts LPA into phosphatidic acid (1,2-diacyl-sn-glycerol 3-phosphate) by esterifying an acyl-group to the sn-2 position of the glycerol backbone. Next, magnesium-dependent phosphatidate phosphatase catalyzes the conversion of phosphatidic acid into diacylglycerol. Last, the enzyme diacylglycerol O-acyltransferase synthesizes triacylglycerol from diacylglycerol and a fatty acyl-CoA.

References
PMID 8944226